AGORA2 Escherichia coli DEC12D: Transport, periplasmatic (part 3 of 6)
Organism: Escherichia coli DEC12D
1151 reactions.

- crotonobetaine [cytosol] → crotonobetaine [periplasm]. Crotonobetaine transport, periplasmatic, no gene assigned.
- Cu2+ [extracellular space] ⇌ Cu2+ [periplasm]. Cu2+ diffusion extracellular to periplasm, no gene assigned.
- ATP [cytosol] + Cu2+ [periplasm] + H2O [cytosol] → ADP [cytosol] + Cu2+ [cytosol] + H+ [cytosol] + phosphate [cytosol]. Copper transport via ABC system, periplasmatic, no gene assigned.
- ATP [cytosol] + Cu2+ [cytosol] + H2O [cytosol] → ADP [cytosol] + Cu2+ [periplasm] + H+ [cytosol] + phosphate [cytosol]. Copper export via ATPase, periplasmatic, no gene assigned.
- cerivastatin-M1-glucuronide [extracellular space] ⇌ cerivastatin-M1-glucuronide [periplasm]. cerivastatin-M1-glucuronide diffusion extracellular to periplasm, no gene assigned.
- cerivastatin-M1-glucuronide [periplasm] + H+ [periplasm] → cerivastatin-M1-glucuronide [cytosol] + H+ [cytosol]. Glucuronate transport in via proton symport cerivastatin-M1-glucuronide, periplasmatic, no gene assigned.
- cerivastatin-M23-glucuronide [extracellular space] ⇌ cerivastatin-M23-glucuronide [periplasm]. cerivastatin-M23-glucuronide diffusion extracellular to periplasm, no gene assigned.
- cerivastatin-M23-glucuronide [periplasm] + H+ [periplasm] → cerivastatin-M23-glucuronide [cytosol] + H+ [cytosol]. Glucuronate transport in via proton symport cerivastatin-M23-glucuronide, periplasmatic, no gene assigned.
- Cyanate [extracellular space] ⇌ Cyanate [periplasm]. Cyanate diffusion extracellular to periplasm, no gene assigned.
- Cyanate [periplasm] + H+ [periplasm] → Cyanate [cytosol] + H+ [cytosol]. Cyanate transport via proton symport, periplasmatic, no gene assigned.
- Cytidine [extracellular space] ⇌ Cytidine [periplasm]. Cytidine diffusion extracellular to periplasm, no gene assigned.
- Cytidine [periplasm] + H+ [periplasm] → Cytidine [cytosol] + H+ [cytosol]. cytidine transport in via proton symport, periplasmatic, no gene assigned.
- Cytidine [periplasm] + Sodium [periplasm] → Cytidine [cytosol] + Sodium [cytosol]. Cytidine Transport in via Sodium Symport, periplasmatic, no gene assigned.
- Clonazepam [extracellular space] ⇌ Clonazepam [periplasm]. Clonazepam diffusion extracellular to periplasm, no gene assigned.
- Deaminated Amiodarone Glucuronide (M14) [extracellular space] ⇌ Deaminated Amiodarone Glucuronide (M14) [periplasm]. Deaminated Amiodarone Glucuronide (M14) diffusion extracellular to periplasm, no gene assigned.
- Deaminated Amiodarone Glucuronide (M14) [periplasm] + H+ [periplasm] → Deaminated Amiodarone Glucuronide (M14) [cytosol] + H+ [cytosol]. Glucuronate transport in via proton symport Deaminated Amiodarone Glucuronide (M14), periplasmatic, no gene assigned.
- Deaminated Amiodarone (M5) [cytosol] → Deaminated Amiodarone (M5) [periplasm]. beta-glucuronidase reaction product export Deaminated Amiodarone (M5), periplasmatic, no gene assigned.
- Deaminated Amiodarone (M5) [extracellular space] ⇌ Deaminated Amiodarone (M5) [periplasm]. Deaminated Amiodarone (M5) diffusion extracellular to periplasm, no gene assigned.
- 2-deoxyadenosine [extracellular space] ⇌ 2-deoxyadenosine [periplasm]. 2-deoxyadenosine diffusion extracellular to periplasm, no gene assigned.
- 2-deoxyadenosine [periplasm] + H+ [periplasm] ⇌ 2-deoxyadenosine [cytosol] + H+ [cytosol]. deoxyadenosine transport in via proton symport reversible, periplasmatic, no gene assigned.
- Diclofenac Acyl Glucuronide [extracellular space] ⇌ Diclofenac Acyl Glucuronide [periplasm]. Diclofenac Acyl Glucuronide diffusion extracellular to periplasm, no gene assigned.
- Diclofenac Acyl Glucuronide [periplasm] + H+ [periplasm] → Diclofenac Acyl Glucuronide [cytosol] + H+ [cytosol]. Glucuronate transport in via proton symport Diclofenac Acyl Glucuronide, periplasmatic, no gene assigned.
- Diclofenac [cytosol] → Diclofenac [periplasm]. beta-glucuronidase reaction product export Diclofenac, periplasmatic, no gene assigned.
- Diclofenac [extracellular space] ⇌ Diclofenac [periplasm]. Diclofenac diffusion extracellular to periplasm, no gene assigned.
- deoxycholic acid [extracellular space] ⇌ deoxycholic acid [periplasm]. deoxycholic acid diffusion extracellular to periplasm, no gene assigned.
- Deoxycytidine [extracellular space] ⇌ Deoxycytidine [periplasm]. Deoxycytidine diffusion extracellular to periplasm, no gene assigned.
- Deoxycytidine [periplasm] + H+ [periplasm] ⇌ Deoxycytidine [cytosol] + H+ [cytosol]. deoxycytidine transport in via proton symport reversible, periplasmatic, no gene assigned.
- Di-N-Desethylamiodarone Glucuronide Conjugate (DDEA_Glc) [extracellular space] ⇌ Di-N-Desethylamiodarone Glucuronide Conjugate (DDEA_Glc) [periplasm]. Di-N-Desethylamiodarone Glucuronide Conjugate (DDEA_Glc)  diffusion extracellular to periplasm, no gene assigned.
- Di-N-Desethylamiodarone Glucuronide Conjugate (DDEA_Glc) [periplasm] + H+ [periplasm] → Di-N-Desethylamiodarone Glucuronide Conjugate (DDEA_Glc) [cytosol] + H+ [cytosol]. Glucuronate transport in via proton symport Di-N-Desethylamiodarone Glucuronide Conjugate (DDEA_Glc), periplasmatic, no gene assigned.
- Di-N-Desethylamiodarone (DDEA) [cytosol] → Di-N-Desethylamiodarone (DDEA) [periplasm]. beta-glucuronidase reaction product export Di-N-Desethylamiodarone (DDEA), periplasmatic, no gene assigned.
- Di-N-Desethylamiodarone (DDEA) [extracellular space] ⇌ Di-N-Desethylamiodarone (DDEA) [periplasm]. Di-N-Desethylamiodarone (DDEA)  diffusion extracellular to periplasm, no gene assigned.
- Desmethylastemozole Glucuronide [extracellular space] ⇌ Desmethylastemozole Glucuronide [periplasm]. Desmethylastemozole Glucuronide diffusion extracellular to periplasm, no gene assigned.
- Desmethylastemozole Glucuronide [periplasm] + H+ [periplasm] → Desmethylastemozole Glucuronide [cytosol] + H+ [cytosol]. Glucuronate transport in via proton symport Desmethylastemozole Glucuronide, periplasmatic, no gene assigned.
- Desmethylastemizole [cytosol] → Desmethylastemizole [periplasm]. beta-glucuronidase reaction product export Desmethylastemizole, periplasmatic, no gene assigned.
- Desmethylastemizole [extracellular space] ⇌ Desmethylastemizole [periplasm]. Desmethylastemizole diffusion extracellular to periplasm, no gene assigned.
- Gemcitabine [extracellular space] ⇌ Gemcitabine [periplasm]. Gemcitabine diffusion extracellular to periplasm, no gene assigned.
- Gemcitabine + H2O + H+ → 2,2-Difluorodeoxyuridine + Ammonium in the periplasm. Cytidine Deaminase (Gemcitabine), periplasmatic, no gene assigned.
- 2,2-Difluorodeoxyuridine [extracellular space] ⇌ 2,2-Difluorodeoxyuridine [periplasm]. 2,2-Difluorodeoxyuridine diffusion extracellular to periplasm, no gene assigned.
- glycochenodeoxycholate [extracellular space] ⇌ glycochenodeoxycholate [periplasm]. glycochenodeoxycholate diffusion extracellular to periplasm, no gene assigned.
- Deoxyguanosine [extracellular space] ⇌ Deoxyguanosine [periplasm]. Deoxyguanosine diffusion extracellular to periplasm, no gene assigned.
- Deoxyguanosine [periplasm] + H+ [periplasm] → Deoxyguanosine [cytosol] + H+ [cytosol]. deoxyguanosine transport in via proton symport, periplasmatic, no gene assigned.
- 2,3-dihydroxicinnamic acid [extracellular space] ⇌ 2,3-dihydroxicinnamic acid [periplasm]. 2,3-dihydroxicinnamic acid diffusion extracellular to periplasm, no gene assigned.
- 2,3-dihydroxicinnamic acid [periplasm] + H+ [periplasm] ⇌ 2,3-dihydroxicinnamic acid [cytosol] + H+ [cytosol]. 2,3-dihydroxicinnamic acid transport in via proton symport reversible, periplasmatic, no gene assigned.
- 3-(2,3-Dihydroxyphenyl)propanoate [extracellular space] ⇌ 3-(2,3-Dihydroxyphenyl)propanoate [periplasm]. 3-(2,3-Dihydroxyphenyl)propanoate diffusion extracellular to periplasm, no gene assigned.
- 3-(2,3-Dihydroxyphenyl)propanoate [periplasm] + H+ [periplasm] ⇌ 3-(2,3-Dihydroxyphenyl)propanoate [cytosol] + H+ [cytosol]. 3-(2,3-Dihydroxyphenyl)propanoate transport in via proton symport reversible, periplasmatic, no gene assigned.
- Digoxin 16-Glucuronide [extracellular space] ⇌ Digoxin 16-Glucuronide [periplasm]. Digoxin 16-Glucuronide diffusion extracellular to periplasm, no gene assigned.
- Digoxin 16-Glucuronide [periplasm] + H+ [periplasm] → Digoxin 16-Glucuronide [cytosol] + H+ [cytosol]. Glucuronate transport in via proton symport Digoxin 16-Glucuronide, periplasmatic, no gene assigned.
- Digoxin [cytosol] → Digoxin [periplasm]. beta-glucuronidase reaction product export Digoxin, periplasmatic, no gene assigned.
- Digoxin [extracellular space] ⇌ Digoxin [periplasm]. Digoxin diffusion extracellular to periplasm, no gene assigned.
- Deoxyinosine [extracellular space] ⇌ Deoxyinosine [periplasm]. Deoxyinosine diffusion extracellular to periplasm, no gene assigned.
- Deoxyinosine [periplasm] + H+ [periplasm] → Deoxyinosine [cytosol] + H+ [cytosol]. deoxyinosine transport in via proton symport, periplasmatic, no gene assigned.
- Deleobuvir Glucuronide [extracellular space] ⇌ Deleobuvir Glucuronide [periplasm]. Deleobuvir Glucuronide diffusion extracellular to periplasm, no gene assigned.
- Deleobuvir Glucuronide [periplasm] + H+ [periplasm] → Deleobuvir Glucuronide [cytosol] + H+ [cytosol]. Glucuronate transport in via proton symport Deleobuvir Glucuronide, periplasmatic, no gene assigned.
- Deleobuvir [cytosol] → Deleobuvir [periplasm]. beta-glucuronidase reaction product export Deleobuvir, periplasmatic, no gene assigned.
- Deleobuvir [extracellular space] ⇌ Deleobuvir [periplasm]. Deleobuvir diffusion extracellular to periplasm, no gene assigned.
- Dimethylamine [extracellular space] ⇌ Dimethylamine [periplasm]. Dimethylamine diffusion extracellular to periplasm, no gene assigned.
- Dimethylamine [periplasm] + H+ [periplasm] ⇌ Dimethylamine [cytosol] + H+ [cytosol]. Dimethylamine transport via proton symport, reversible, periplasmatic, no gene assigned.
- Dimethyl sulfoxide [extracellular space] ⇌ Dimethyl sulfoxide [periplasm]. Dimethyl sulfoxide diffusion extracellular to periplasm, no gene assigned.
- Dimethyl sulfide [extracellular space] ⇌ Dimethyl sulfide [periplasm]. Dimethyl sulfide diffusion extracellular to periplasm, no gene assigned.
- 5-O-Desmethyl Donepezil [cytosol] → 5-O-Desmethyl Donepezil [periplasm]. beta-glucuronidase reaction product export 5-O-Desmethyl Donepezil, periplasmatic, no gene assigned.
- 5-O-Desmethyl Donepezil [extracellular space] ⇌ 5-O-Desmethyl Donepezil [periplasm]. 5-O-Desmethyl Donepezil diffusion extracellular to periplasm, no gene assigned.
- 6-O-Desmethyldonepezil [cytosol] → 6-O-Desmethyldonepezil [periplasm]. beta-glucuronidase reaction product export 6-O-Desmethyldonepezil, periplasmatic, no gene assigned.
- 6-O-Desmethyldonepezil [extracellular space] ⇌ 6-O-Desmethyldonepezil [periplasm]. 6-O-Desmethyldonepezil diffusion extracellular to periplasm, no gene assigned.
- Donepezil Metabolite M11 [extracellular space] ⇌ Donepezil Metabolite M11 [periplasm]. Donepezil Metabolite M11 diffusion extracellular to periplasm, no gene assigned.
- Donepezil Metabolite M11 [periplasm] + H+ [periplasm] → Donepezil Metabolite M11 [cytosol] + H+ [cytosol]. Glucuronate transport in via proton symport Donepezil Metabolite M11, periplasmatic, no gene assigned.
- Donepezil Metabolite M12 [extracellular space] ⇌ Donepezil Metabolite M12 [periplasm]. Donepezil Metabolite M12 diffusion extracellular to periplasm, no gene assigned.
- Donepezil Metabolite M12 [periplasm] + H+ [periplasm] → Donepezil Metabolite M12 [cytosol] + H+ [cytosol]. Glucuronate transport in via proton symport Donepezil Metabolite M12, periplasmatic, no gene assigned.
- Donepezil Metabolite M13 [extracellular space] ⇌ Donepezil Metabolite M13 [periplasm]. Donepezil Metabolite M13 diffusion extracellular to periplasm, no gene assigned.
- Donepezil Metabolite M13 [periplasm] + H+ [periplasm] → Donepezil Metabolite M13 [cytosol] + H+ [cytosol]. Glucuronate transport in via proton symport Donepezil Metabolite M13, periplasmatic, no gene assigned.
- Donepezil Metabolite M14 [extracellular space] ⇌ Donepezil Metabolite M14 [periplasm]. Donepezil Metabolite M14 diffusion extracellular to periplasm, no gene assigned.
- Donepezil Metabolite M14 [periplasm] + H+ [periplasm] → Donepezil Metabolite M14 [cytosol] + H+ [cytosol]. Glucuronate transport in via proton symport Donepezil Metabolite M14, periplasmatic, no gene assigned.
- Donepezil Metabolite M9 [cytosol] → Donepezil Metabolite M9 [periplasm]. beta-glucuronidase reaction product export Donepezil Metabolite M9, periplasmatic, no gene assigned.
- Donepezil Metabolite M9 [extracellular space] ⇌ Donepezil Metabolite M9 [periplasm]. Donepezil Metabolite M9 diffusion extracellular to periplasm, no gene assigned.
- Etravarine Dihydroxylated Glucuronide [extracellular space] ⇌ Etravarine Dihydroxylated Glucuronide [periplasm]. Etravarine Dihydroxylated Glucuronide diffusion extracellular to periplasm, no gene assigned.
- Etravarine Dihydroxylated Glucuronide [periplasm] + H+ [periplasm] → Etravarine Dihydroxylated Glucuronide [cytosol] + H+ [cytosol]. Glucuronate transport in via proton symport Etravarine Dihydroxylated Glucuronide, periplasmatic, no gene assigned.
- Etravarine Dihydroxylated (M4, M5, M6) [cytosol] → Etravarine Dihydroxylated (M4, M5, M6) [periplasm]. beta-glucuronidase reaction product export Etravarine Dihydroxylated (M4  M5  M6), periplasmatic, no gene assigned.
- Etravarine Dihydroxylated (M4, M5, M6) [extracellular space] ⇌ Etravarine Dihydroxylated (M4, M5, M6) [periplasm]. Etravarine Dihydroxylated (M4, M5, M6) diffusion extracellular to periplasm, no gene assigned.
- Dihydroxyvoriconazole Glucuronide [extracellular space] ⇌ Dihydroxyvoriconazole Glucuronide [periplasm]. Dihydroxyvoriconazole Glucuronide diffusion extracellular to periplasm, no gene assigned.
- Dihydroxyvoriconazole Glucuronide [periplasm] + H+ [periplasm] → Dihydroxyvoriconazole Glucuronide [cytosol] + H+ [cytosol]. Glucuronate transport in via proton symport Dihydroxyvoriconazole Glucuronide, periplasmatic, no gene assigned.
- Dihydroxyvoriconazole [cytosol] → Dihydroxyvoriconazole [periplasm]. beta-glucuronidase reaction product export Dihydroxyvoriconazole, periplasmatic, no gene assigned.
- Dihydroxyvoriconazole [extracellular space] ⇌ Dihydroxyvoriconazole [periplasm]. Dihydroxyvoriconazole diffusion extracellular to periplasm, no gene assigned.
- 2-deoxy-D-ribose [extracellular space] ⇌ 2-deoxy-D-ribose [periplasm]. 2-deoxy-D-ribose diffusion extracellular to periplasm, no gene assigned.
- ATP [cytosol] + 2-deoxy-D-ribose [periplasm] + H2O [cytosol] → ADP [cytosol] + 2-deoxy-D-ribose [cytosol] + H+ [cytosol] + phosphate [cytosol]. Deoxyribose transport via ABC system, periplasmatic, no gene assigned.
- Deoxyuridine [extracellular space] ⇌ Deoxyuridine [periplasm]. Deoxyuridine diffusion extracellular to periplasm, no gene assigned.
- Deoxyuridine [periplasm] + H+ [periplasm] → Deoxyuridine [cytosol] + H+ [cytosol]. deoxyuridine transport in via proton symport, periplasmatic, no gene assigned.
- Dextrorphan O-Glucuronide [extracellular space] ⇌ Dextrorphan O-Glucuronide [periplasm]. Dextrorphan O-Glucuronide diffusion extracellular to periplasm, no gene assigned.
- Dextrorphan O-Glucuronide [periplasm] + H+ [periplasm] → Dextrorphan O-Glucuronide [cytosol] + H+ [cytosol]. Glucuronate transport in via proton symport Dextrorphan O-Glucuronide, periplasmatic, no gene assigned.
- Dextrorphan [cytosol] → Dextrorphan [periplasm]. beta-glucuronidase reaction product export Dextrorphan, periplasmatic, no gene assigned.
- Dextrorphan [extracellular space] ⇌ Dextrorphan [periplasm]. Dextrorphan diffusion extracellular to periplasm, no gene assigned.
- Efavirenz Glucuronide [extracellular space] ⇌ Efavirenz Glucuronide [periplasm]. Efavirenz Glucuronide diffusion extracellular to periplasm, no gene assigned.
- Efavirenz Glucuronide [periplasm] + H+ [periplasm] → Efavirenz Glucuronide [cytosol] + H+ [cytosol]. Glucuronate transport in via proton symport Efavirenz Glucuronide, periplasmatic, no gene assigned.
- Efavirenz [cytosol] → Efavirenz [periplasm]. beta-glucuronidase reaction product export Efavirenz, periplasmatic, no gene assigned.
- Efavirenz [extracellular space] ⇌ Efavirenz [periplasm]. Efavirenz diffusion extracellular to periplasm, no gene assigned.
- Eltrombopag Glucuronide (M2) [extracellular space] ⇌ Eltrombopag Glucuronide (M2) [periplasm]. Eltrombopag Glucuronide (M2) diffusion extracellular to periplasm, no gene assigned.
- Eltrombopag Glucuronide (M2) [periplasm] + H+ [periplasm] → Eltrombopag Glucuronide (M2) [cytosol] + H+ [cytosol]. Glucuronate transport in via proton symport Eltrombopag Glucuronide (M2), periplasmatic, no gene assigned.
- Eltrombopag M3 (Glucuronide Conjugate) [extracellular space] ⇌ Eltrombopag M3 (Glucuronide Conjugate) [periplasm]. Eltrombopag M3 (Glucuronide Conjugate) diffusion extracellular to periplasm, no gene assigned.
- Eltrombopag M3 (Glucuronide Conjugate) [periplasm] + H+ [periplasm] → Eltrombopag M3 (Glucuronide Conjugate) [cytosol] + H+ [cytosol]. Glucuronate transport in via proton symport Eltrombopag M3 (Glucuronide Conjugate), periplasmatic, no gene assigned.
- Eltrombopag M4 (Glucuronide Conjugate) [extracellular space] ⇌ Eltrombopag M4 (Glucuronide Conjugate) [periplasm]. Eltrombopag M4 (Glucuronide Conjugate) diffusion extracellular to periplasm, no gene assigned.
- Eltrombopag M4 (Glucuronide Conjugate) [periplasm] + H+ [periplasm] → Eltrombopag M4 (Glucuronide Conjugate) [cytosol] + H+ [cytosol]. Glucuronate transport in via proton symport Eltrombopag M4 (Glucuronide Conjugate), periplasmatic, no gene assigned.
- Eltrombopag [cytosol] → Eltrombopag [periplasm]. beta-glucuronidase reaction product export Eltrombopag, periplasmatic, no gene assigned.
- Eltrombopag [extracellular space] ⇌ Eltrombopag [periplasm]. Eltrombopag diffusion extracellular to periplasm, no gene assigned.
- 17beta-estradiol 3-glucosiduronic acid [extracellular space] ⇌ 17beta-estradiol 3-glucosiduronic acid [periplasm]. 17beta-estradiol 3-glucosiduronic acid diffusion extracellular to periplasm, no gene assigned.
- 17beta-estradiol 3-glucosiduronic acid [periplasm] + H+ [periplasm] → 17beta-estradiol 3-glucosiduronic acid [cytosol] + H+ [cytosol]. Glucuronate transport in via proton symport estradiol-17-glucuronide, periplasmatic, no gene assigned.
- Estradiol c [cytosol] → Estradiol c [periplasm]. beta-glucuronidase reaction product export estradiol, periplasmatic, no gene assigned.
- Estradiol c [extracellular space] ⇌ Estradiol c [periplasm]. estradiol diffusion extracellular to periplasm, no gene assigned.
- 16-Glucuronide-estriol [extracellular space] ⇌ 16-Glucuronide-estriol [periplasm]. 16-Glucuronide-estriol diffusion extracellular to periplasm, no gene assigned.
- 16-Glucuronide-estriol [periplasm] + H+ [periplasm] → 16-Glucuronide-estriol [cytosol] + H+ [cytosol]. Glucuronate transport in via proton symport estriol-16-glucuronide, periplasmatic, no gene assigned.
- Estriol c [cytosol] → Estriol c [periplasm]. beta-glucuronidase reaction product export estriol, periplasmatic, no gene assigned.
- Estriol c [extracellular space] ⇌ Estriol c [periplasm]. estriol diffusion extracellular to periplasm, no gene assigned.
- estrone 3-glucosiduronic acid [extracellular space] ⇌ estrone 3-glucosiduronic acid [periplasm]. estrone 3-glucosiduronic acid diffusion extracellular to periplasm, no gene assigned.
- estrone 3-glucosiduronic acid [periplasm] + H+ [periplasm] → estrone 3-glucosiduronic acid [cytosol] + H+ [cytosol]. Glucuronate transport in via proton symport Estrone-3-glucuronide, periplasmatic, no gene assigned.
- Estrone cytosol [extracellular space] ⇌ Estrone cytosol [periplasm]. estrone diffusion extracellular to periplasm, no gene assigned.
- Estrone cytosol [cytosol] → Estrone cytosol [periplasm]. beta-glucuronidase reaction product export estrone, periplasmatic, no gene assigned.
- Ethanolamine [extracellular space] ⇌ Ethanolamine [periplasm]. etha[c] diffusion extracellular to periplasm, no gene assigned.
- Ethanolamine [periplasm] + H+ [periplasm] → Ethanolamine [cytosol] + H+ [cytosol]. Ethanolamine transport in via proton symport, periplasmatic, no gene assigned.
- ethanesulfonate [extracellular space] ⇌ ethanesulfonate [periplasm]. ethanesulfonate diffusion extracellular to periplasm, no gene assigned.
- ATP [cytosol] + ethanesulfonate [periplasm] + H2O [cytosol] → ADP [cytosol] + ethanesulfonate [cytosol] + H+ [cytosol] + phosphate [cytosol]. ethanesulfonate transport via ABC system, periplasmatic, no gene assigned.
- Ethanol [extracellular space] ⇌ Ethanol [periplasm]. ethanol diffusion extracellular to periplasm, no gene assigned.
- Ethanol [periplasm] + H+ [periplasm] ⇌ Ethanol [cytosol] + H+ [cytosol]. ethanol reversible transport via proton symport, periplasmatic, no gene assigned.
- Ezetimibe Glucuronide [extracellular space] ⇌ Ezetimibe Glucuronide [periplasm]. Ezetimibe Glucuronide diffusion extracellular to periplasm, no gene assigned.
- Ezetimibe Glucuronide [periplasm] + H+ [periplasm] → Ezetimibe Glucuronide [cytosol] + H+ [cytosol]. Glucuronate transport in via proton symport Ezetimibe Glucuronide, periplasmatic, no gene assigned.
- Ezetimibe [cytosol] → Ezetimibe [periplasm]. beta-glucuronidase reaction product export Ezetimibe, periplasmatic, no gene assigned.
- Ezetimibe [extracellular space] ⇌ Ezetimibe [periplasm]. Ezetimibe diffusion extracellular to periplasm, no gene assigned.
- formaldehyde [extracellular space] ⇌ formaldehyde [periplasm]. formaldehyde diffusion extracellular to periplasm, no gene assigned.
- formaldehyde [periplasm] ⇌ formaldehyde [cytosol]. Free Diffusion, periplasmatic, no gene assigned.
- 5-Fluorocytosine [extracellular space] ⇌ 5-Fluorocytosine [periplasm]. 5-Fluorocytosine diffusion extracellular to periplasm, no gene assigned.
- 5-Fluorocytosine [periplasm] ⇌ 5-Fluorocytosine [cytosol]. 5-fluorocytosine transport via Faciliated Diffusion, periplasmatic, no gene assigned.
- Fe2+ [extracellular space] ⇌ Fe2+ [periplasm]. Fe2+ diffusion extracellular to periplasm, no gene assigned.
- ATP [cytosol] + Fe2+ [periplasm] + H2O [cytosol] → ADP [cytosol] + Fe2+ [cytosol] + H+ [cytosol] + phosphate [cytosol]. iron (II) transport via ABC system, periplasmatic, no gene assigned.
- Fe3+ [extracellular space] ⇌ Fe3+ [periplasm]. Fe3+ diffusion extracellular to periplasm, no gene assigned.
- ATP [cytosol] + Fe3+ [periplasm] + H2O [cytosol] → ADP [cytosol] + Fe3+ [cytosol] + H+ [cytosol] + phosphate [cytosol]. iron (III) transport via ABC system, periplasmatic (EC 3.6.3.30), no gene assigned.
- Fe3+ [periplasm] → Fe3+ [cytosol]. iron III transport, periplasmatic, no gene assigned.
- Ferrichrome [extracellular space] ⇌ Ferrichrome [periplasm]. Ferrichrome diffusion extracellular to periplasm, no gene assigned.
- ATP [cytosol] + Ferrichrome [periplasm] + H2O [cytosol] → ADP [cytosol] + Ferrichrome [cytosol] + H+ [cytosol] + phosphate [cytosol]. Ferrichrome transport via ABC module, periplasmatic (EC 3.6.3.34), no gene assigned.
- Folate [cytosol] → Folate [periplasm]. Folate secretion, periplasmatic, no gene assigned.
- Folate [extracellular space] ⇌ Folate [periplasm]. Folate diffusion extracellular to periplasm, no gene assigned.
- Formate [extracellular space] ⇌ Formate [periplasm]. Formate diffusion extracellular to periplasm, no gene assigned.
- Formate [periplasm] + H+ [periplasm] ⇌ Formate [cytosol] + H+ [cytosol]. formate transport in via proton symport, periplasmatic, no gene assigned.
- D-Fructuronate [extracellular space] ⇌ D-Fructuronate [periplasm]. D-Fructuronate diffusion extracellular to periplasm, no gene assigned.
- D-Fructuronate [periplasm] + H+ [periplasm] ⇌ D-Fructuronate [cytosol] + H+ [cytosol]. D-fructuronate transport via proton symport, reversible, periplasmatic, no gene assigned.
- D-Fructose [extracellular space] ⇌ D-Fructose [periplasm]. D-Fructose diffusion extracellular to periplasm, no gene assigned.
- D-Fructose [periplasm] + Phosphoenolpyruvate [cytosol] → D-Fructose 1-phosphate [cytosol] + Pyruvate [cytosol]. D-fructose transport via PEP:Pyr PTS, periplasmatic, no gene assigned.
- L-Fucose 1-phosphate [extracellular space] ⇌ L-Fucose 1-phosphate [periplasm]. L-Fucose 1-phosphate diffusion extracellular to periplasm, no gene assigned.
- L-Fucose 1-phosphate [periplasm] + 2 phosphate [cytosol] ⇌ L-Fucose 1-phosphate [cytosol] + 2 phosphate [periplasm]. Fucose 1-phosphate transport via phosphate antiport, periplasmatic, no gene assigned.
- Fumarate [extracellular space] ⇌ Fumarate [periplasm]. Fumarate diffusion extracellular to periplasm, no gene assigned.
- Fumarate [periplasm] + 2 H+ [periplasm] → Fumarate [cytosol] + 2 H+ [cytosol]. Fumarate transport via proton symport (2 H), periplasmatic, no gene assigned.
- Fumarate [cytosol] ⇌ Fumarate [periplasm]. Fumarate transport via diffusion, periplasmatic, no gene assigned.
- Fumarate [periplasm] + H+ [periplasm] → Fumarate [cytosol] + H+ [cytosol]. fumarate irreversible transport via symport, periplasmatic, no gene assigned.
- fluvstatin-glucuronide [extracellular space] ⇌ fluvstatin-glucuronide [periplasm]. fluvstatin-glucuronide diffusion extracellular to periplasm, no gene assigned.
- fluvstatin-glucuronide [periplasm] + H+ [periplasm] → fluvstatin-glucuronide [cytosol] + H+ [cytosol]. Glucuronate transport in via proton symport fluvstatin-glucuronide, periplasmatic, no gene assigned.
- des-isopropyl-dihydro-fluvastatin-tetranor-glucuronide [extracellular space] ⇌ des-isopropyl-dihydro-fluvastatin-tetranor-glucuronide [periplasm]. des-isopropyl-dihydro-fluvastatin-tetranor-glucuronide diffusion extracellular to periplasm, no gene assigned.
- des-isopropyl-dihydro-fluvastatin-tetranor-glucuronide [periplasm] + H+ [periplasm] → des-isopropyl-dihydro-fluvastatin-tetranor-glucuronide [cytosol] + H+ [cytosol]. Glucuronate transport in via proton symport des-isopropyl-dihydro-fluvastatin-tetranor-glucuronide, periplasmatic, no gene assigned.
- des-isopropyl-dihydro-fluvastatin-tetranor [cytosol] → des-isopropyl-dihydro-fluvastatin-tetranor [periplasm]. beta-glucuronidase reaction product export des-isopropyl-dihydro-fluvastatin-tetranor, periplasmatic, no gene assigned.
- des-isopropyl-dihydro-fluvastatin-tetranor [extracellular space] ⇌ des-isopropyl-dihydro-fluvastatin-tetranor [periplasm]. des-isopropyl-dihydro-fluvastatin-tetranor diffusion extracellular to periplasm, no gene assigned.
- fluvastatin [cytosol] → fluvastatin [periplasm]. beta-glucuronidase reaction product export fluvastatin, periplasmatic, no gene assigned.
- fluvastatin [extracellular space] ⇌ fluvastatin [periplasm]. fluvastatin diffusion extracellular to periplasm, no gene assigned.
- D-Glucose 6-phosphate [extracellular space] ⇌ D-Glucose 6-phosphate [periplasm]. D-Glucose 6-phosphate diffusion extracellular to periplasm, no gene assigned.
- D-Glucose 6-phosphate [periplasm] + 2 phosphate [cytosol] → D-Glucose 6-phosphate [cytosol] + 2 phosphate [periplasm]. Glucose-6-phosphate transport via phosphate antiport, periplasmatic, no gene assigned.
- D-Galactonate [extracellular space] ⇌ D-Galactonate [periplasm]. D-Galactonate diffusion extracellular to periplasm, no gene assigned.
- D-Galactonate [periplasm] + H+ [periplasm] ⇌ D-Galactonate [cytosol] + H+ [cytosol]. D-galactonate transport via proton symport, reversible, periplasmatic, no gene assigned.
- D-Galactarate [extracellular space] ⇌ D-Galactarate [periplasm]. D-Galactarate diffusion extracellular to periplasm, no gene assigned.
- D-Galactarate [periplasm] + H+ [periplasm] ⇌ D-Galactarate [cytosol] + H+ [cytosol]. galactarate transport in via proton symport, periplasmatic, no gene assigned.
- galactitol [extracellular space] ⇌ galactitol [periplasm]. galactitol diffusion extracellular to periplasm, no gene assigned.
- galactitol [periplasm] + Phosphoenolpyruvate [cytosol] → Galactitol 1-phosphate [cytosol] + Pyruvate [cytosol]. Galactitol transport via PEP:Pyr PTS, periplasmatic, no gene assigned.
- D-Galacturonate [cytosol] + H+ [cytosol] ⇌ D-Galacturonate [periplasm] + H+ [periplasm]. galacturonate transport in via proton symport, periplasmatic, no gene assigned.
- D-Galacturonate [extracellular space] ⇌ D-Galacturonate [periplasm]. D-Galacturonate diffusion extracellular to periplasm, no gene assigned.
- D-Galactose [extracellular space] ⇌ D-Galactose [periplasm]. D-Galactose diffusion extracellular to periplasm, no gene assigned.
- ATP [cytosol] + D-Galactose [periplasm] + H2O [cytosol] → ADP [cytosol] + D-Galactose [cytosol] + H+ [cytosol] + phosphate [cytosol]. D-galactose transport via ABC system, periplasmatic (EC 3.6.3.17), no gene assigned.
- D-Galactose [periplasm] ⇌ D-Galactose [cytosol]. Galactose Transport (Uniport), periplasmatic, no gene assigned.
- D-Galactose [periplasm] + 2 H+ [periplasm] → D-Galactose [cytosol] + 2 H+ [cytosol]. D-Galactose Transport via Proton Symport, periplasmatic, no gene assigned.
- D-Glucosamine [extracellular space] ⇌ D-Glucosamine [periplasm]. D-Glucosamine diffusion extracellular to periplasm, no gene assigned.
- D-Glucosamine [periplasm] + Phosphoenolpyruvate [cytosol] → D-Glucosamine 6-phosphate [cytosol] + Pyruvate [cytosol]. D-glucosamine transport via PEP:Pyr PTS, periplasmatic, no gene assigned.
- gamma-butyrobetaine [cytosol] → gamma-butyrobetaine [periplasm]. gamma-butyrobetaine transport, periplasmatic, no gene assigned.
- glycocholate [extracellular space] ⇌ glycocholate [periplasm]. Glycocholate diffusion extracellular to periplasm, no gene assigned.
- glucuronide-conjugate of 3-methoxy-acetaminophen [extracellular space] ⇌ glucuronide-conjugate of 3-methoxy-acetaminophen [periplasm]. glucuronide-conjugate of 3-methoxy-acetaminophen diffusion extracellular to periplasm, no gene assigned.
- glucuronide-conjugate of 3-methoxy-acetaminophen [periplasm] + H+ [periplasm] → glucuronide-conjugate of 3-methoxy-acetaminophen [cytosol] + H+ [cytosol]. Glucuronate transport in via proton symport glucuronide-conjugate of 3-methoxy-acetaminophen, periplasmatic, no gene assigned.
- D-gluconate [extracellular space] ⇌ D-gluconate [periplasm]. D-gluconate diffusion extracellular to periplasm, no gene assigned.
- D-gluconate [periplasm] + H+ [periplasm] ⇌ D-gluconate [cytosol] + H+ [cytosol]. D-gluconate transport via proton symport, reversible, periplasmatic, no gene assigned.
- D-glucarate(2-) [extracellular space] ⇌ D-glucarate(2-) [periplasm]. D-glucarate(2-) diffusion extracellular to periplasm, no gene assigned.
- D-glucarate(2-) [periplasm] + H+ [periplasm] ⇌ D-glucarate(2-) [cytosol] + H+ [cytosol]. glucarate transport in via proton symport, periplasmatic, no gene assigned.
- D-glucuronate [extracellular space] ⇌ D-glucuronate [periplasm]. D-glucuronate diffusion extracellular to periplasm, no gene assigned.
- D-glucuronate [periplasm] + H+ [periplasm] ⇌ D-glucuronate [cytosol] + H+ [cytosol]. glucuronate transport in via proton symport, periplasmatic, no gene assigned.
- D-glucose [extracellular space] ⇌ D-glucose [periplasm]. D-glucose diffusion extracellular to periplasm, no gene assigned.
- ATP [cytosol] + D-glucose [periplasm] + H2O [cytosol] → ADP [cytosol] + D-glucose [cytosol] + H+ [cytosol] + phosphate [cytosol]. D-glucose transport via ABC system, periplasmatic (EC 3.6.3.17), no gene assigned.
- D-glucose [periplasm] + Phosphoenolpyruvate [cytosol] → D-Glucose 6-phosphate [cytosol] + Pyruvate [cytosol]. D-glucose transport via PEP:Pyr PTS, periplasmatic, no gene assigned.
- L-glutamine [extracellular space] ⇌ L-glutamine [periplasm]. L-glutamine diffusion extracellular to periplasm, no gene assigned.
- ATP [cytosol] + L-glutamine [periplasm] + H2O [cytosol] → ADP [cytosol] + L-glutamine [cytosol] + H+ [cytosol] + phosphate [cytosol]. L-glutamine transport via ABC system, periplasmatic (EC 3.6.3.21), no gene assigned.
- L-glutamine [periplasm] + H+ [periplasm] ⇌ L-glutamine [cytosol] + H+ [cytosol]. L-glutamine reversible transport via proton symport, periplasmatic, no gene assigned.
- Galantamine Glucuronide [extracellular space] ⇌ Galantamine Glucuronide [periplasm]. Galantamine Glucuronide diffusion extracellular to periplasm, no gene assigned.
- Galantamine Glucuronide [periplasm] + H+ [periplasm] → Galantamine Glucuronide [cytosol] + H+ [cytosol]. Glucuronate transport in via proton symport Galantamine Glucuronide, periplasmatic, no gene assigned.
- Galantamine [cytosol] → Galantamine [periplasm]. beta-glucuronidase reaction product export Galantamine, periplasmatic, no gene assigned.
- Galantamine [extracellular space] ⇌ Galantamine [periplasm]. Galantamine diffusion extracellular to periplasm, no gene assigned.
- L-glutamate [extracellular space] ⇌ L-glutamate [periplasm]. L-glutamate diffusion extracellular to periplasm, no gene assigned.
- ATP [cytosol] + L-glutamate [periplasm] + H2O [cytosol] → ADP [cytosol] + L-glutamate [cytosol] + H+ [cytosol] + phosphate [cytosol]. L-glutamate transport via ABC system, periplasmatic (EC 3.6.3.21), no gene assigned.
- L-glutamate [periplasm] + H+ [periplasm] → L-glutamate [cytosol] + H+ [cytosol]. L-glutamate transport in via proton symport, periplasmatic, no gene assigned.
- L-glutamate [periplasm] + Sodium [periplasm] → L-glutamate [cytosol] + Sodium [cytosol]. Major Facilitator (Mfs) Tcdb:2.A.18.6.3, periplasmatic, no gene assigned.
- Glycyl-L-asparagine [extracellular space] ⇌ Glycyl-L-asparagine [periplasm]. Glycyl-L-asparagine diffusion extracellular to periplasm, no gene assigned.
- ATP [cytosol] + Glycyl-L-asparagine [periplasm] + H2O [cytosol] → ADP [cytosol] + Glycyl-L-asparagine [cytosol] + H+ [cytosol] + phosphate [cytosol]. Glycyl-L-asparagine transport via ABC system, periplasmatic, no gene assigned.